Pathway: Inositol phosphate metabolism - Campylobacter jejuni 32488
KEGG pathway cjz00562
Organism: Campylobacter jejuni 32488 (Prokaryotes > Bacteria > Campylobacterota > Campylobacter)
The steps and any description are KEGG's general ones. This genome's genes are matched to them by orthology.
Class: Metabolism > Carbohydrate metabolism

[Reactions]
- 1D-myo-Inositol 3-phosphate => myo-Inositol. 1D-myo-Inositol 3-phosphate + H2O <=> myo-Inositol + Orthophosphate (R01187, EC 3.1.3.25). Catalysed by myo-inositol-1(or 4)-monophosphatase: M635_04985.
- Inositol 1-phosphate => myo-Inositol. Inositol 1-phosphate + H2O <=> myo-Inositol + Orthophosphate (R01185, EC 3.1.3.25). Catalysed by myo-inositol-1(or 4)-monophosphatase: M635_04985.
- Glycerone phosphate => D-Glyceraldehyde 3-phosphate. D-Glyceraldehyde 3-phosphate <=> Glycerone phosphate (R01015, EC 5.3.1.1). Catalysed by triosephosphate isomerase (TIM): M635_02680.
- myo-Inositol 4-phosphate => myo-Inositol. myo-Inositol 4-phosphate + H2O <=> myo-Inositol + Orthophosphate (R01186, EC 3.1.3.25). Catalysed by myo-inositol-1(or 4)-monophosphatase: M635_04985.
